One subsystem of HT29 (SysBioChalmers/EnzymeConstrained_humanModels), a genome-scale metabolic model of Homo sapiens: 4 reactions and 4 genes.

1. Lecithin Retinol Acyltransferase (11-Cis), EC 1.14.14.1
   11-cis-retinol + PC-LD pool → 2-lysolecithin pool + retinyl-ester  (cytosol)
   Evidence: PMID 1503811

2. Retinol Dehydrogenase (9-Cis, NADPH), EC 1.1.1.105
   9-cis-retinol + NADP+ → 9-cis-retinal + H+ + NADPH  (cytosol)
   Genes: RDH11 or RDH13 or SDR16C5 or RDH14
   Evidence: PMID 12226107, 12372410, 12435598, 1503811, 15258582, 15322982

3. RE1906, EC 2.5.1.18
   9-cis-retinal + H+ + NADPH + O2 → 4-OH-retinal + H2O + NADP+  (cytosol)
   Evidence: PMID 9647871

4. RE1905, EC 2.5.1.18
   11-cis-retinal + H+ + NADPH + O2 → 4-OH-9-cis-retinal + H2O + NADP+  (cytosol)
   Evidence: PMID 9647871

Genes: RDH11, RDH13, SDR16C5, RDH14

Subsystem: Vitamin A metabolism